A KEGG organism pathway
Organism: Jeotgalibaca porci (Prokaryotes > Bacteria > Bacilli > Jeotgalibaca)
The steps and any description are KEGG's general ones. This genome's genes are matched to them by orthology.

Reactions:
  3-Methyl-2-oxobutanoic acid <=> L-Valine. L-Valine + 2-Oxoglutarate <=> 3-Methyl-2-oxobutanoic acid + L-Glutamate (R01214, EC 2.6.1.42). Catalysed by branched-chain amino acid aminotransferase: G7058_01655.
  (S)-3-Methyl-2-oxopentanoic acid <=> L-Isoleucine. L-Isoleucine + 2-Oxoglutarate <=> (S)-3-Methyl-2-oxopentanoic acid + L-Glutamate (R02199, EC 2.6.1.42). Catalysed by branched-chain amino acid aminotransferase: G7058_01655.
  L-Aspartate => 4-Phospho-L-aspartate. ATP + L-Aspartate <=> ADP + 4-Phospho-L-aspartate (R00480, EC 2.7.2.4). Catalysed by aspartate kinase: G7058_01995.
  4-Phospho-L-aspartate => L-Aspartate 4-semialdehyde. L-Aspartate 4-semialdehyde + Orthophosphate + NADP+ <=> 4-Phospho-L-aspartate + NADPH + H+ (R02291, EC 1.2.1.11). Catalysed by aspartate-semialdehyde dehydrogenase: G7058_02235.
  2-Oxoglutarate => Succinyl-CoA. 2-Oxoglutarate + CoA + NAD+ <=> Succinyl-CoA + CO2 + NADH + H+ (R08549, EC 1.2.1.105). Catalysed by dihydrolipoyl dehydrogenase: lpdA (G7058_02365).
  2-Oxoadipate => Glutaryl-CoA. 2-Oxoadipate + CoA + NAD+ <=> Glutaryl-CoA + CO2 + NADH + H+ (R01933, EC 1.2.1.-). Catalysed by dihydrolipoyl dehydrogenase: lpdA.
  Pyruvate => Acetyl-CoA. Pyruvate + CoA + NAD+ <=> Acetyl-CoA + CO2 + NADH + H+ (R00209, EC 1.2.1.104). Catalysed by pyruvate dehydrogenase E1 component subunit alpha: pdhA (G7058_02380); pyruvate dehydrogenase E1 component subunit beta: G7058_02375; dihydrolipoyl dehydrogenase: lpdA; pyruvate dehydrogenase E2 component (dihydrolipoyllysine-residue acetyltransferase): G7058_02370.
  3-Methyl-2-oxobutanoic acid => 2-Methylpropanoyl-CoA. 3-Methyl-2-oxobutanoic acid + CoA + NAD+ <=> 2-Methylpropanoyl-CoA + CO2 + NADH + H+ (R01210, EC 1.2.1.25). Catalysed by dihydrolipoyl dehydrogenase: lpdA.
  2-Oxobutanoate <=> (S)-2-Aminobutanoate. (S)-2-Aminobutanoate + 2-Oxoglutarate <=> 2-Oxobutanoate + L-Glutamate (R10991, EC 2.6.1.42). Catalysed by branched-chain amino acid aminotransferase: G7058_01655.
  (S)-3-Methyl-2-oxopentanoic acid => (S)-2-Methylbutanoyl-CoA. (S)-3-Methyl-2-oxopentanoic acid + CoA + NAD+ <=> (S)-2-Methylbutanoyl-CoA + CO2 + NADH + H+ (R03171, EC 1.2.1.25). Catalysed by dihydrolipoyl dehydrogenase: lpdA.
  4-Methyl-2-oxopentanoate <=> L-Leucine. L-Leucine + 2-Oxoglutarate <=> 4-Methyl-2-oxopentanoate + L-Glutamate (R01090, EC 2.6.1.42). Catalysed by branched-chain amino acid aminotransferase: G7058_01655.
  4-Methyl-2-oxopentanoate => 3-Methylbutanoyl-CoA. 4-Methyl-2-oxopentanoate + CoA + NAD+ <=> 3-Methylbutanoyl-CoA + CO2 + NADH + H+ (R01651, EC 1.2.1.25). Catalysed by dihydrolipoyl dehydrogenase: lpdA.
  Links 2-Oxo-5-methylthiopentanoic acid and Homomethionine. 2-Oxo-5-methylthiopentanoic acid + L-Amino acid <=> Homomethionine + 2-Oxo acid (R08622, EC 2.6.1.-). Catalysed by branched-chain amino acid aminotransferase: G7058_01655.
  Links 2-Oxo-6-methylthiohexanoic acid and Dihomomethionine. 2-Oxo-6-methylthiohexanoic acid + L-Amino acid <=> Dihomomethionine + 2-Oxo acid (R08626, EC 2.6.1.-). Catalysed by branched-chain amino acid aminotransferase: G7058_01655.

This pathway is 2-Oxocarboxylic acid metabolism - Jeotgalibaca porci.
KEGG pathway jpo01210
Class: Pathway map

2-Oxocarboxylic acids, also called 2-oxo acids and alpha-keto acids, are the most elementary set of metabolites that includes pyruvate (2-oxopropanoate), 2-oxobutanoate, oxaloacetate (2-oxosuccinate) and 2-oxoglutarate. This diagram illustrates the architecture of chain extension and modification reaction modules for 2-oxocarboxylic acids. The chain extension module RM001 is a tricarboxylic pathway where acetyl-CoA derived carbon is used to extend the chain length by one. The chain modification modules RM002 (including RM032) and RM033, together with a reductive amination step (RC00006 or RC00036), generate basic and branched-chain amino acids, respectively. The modification module RM030 is used in the biosynthesis of glucosinolates, a class of plant secondary metabolites, for conversion to oxime followed by addition of thio-glucose moiety. Furthermore, the chain extension from 2-oxoadipate to 2-oxosuberate is followed by coenzyme B biosynthesis in methonogenic archaea.

Modules complete in this genome:
  Pyruvate oxidation, pyruvate => acetyl-CoA (M00307)
